One subsystem of HS (PaulineGHG/aucomana), a genome-scale metabolic model of an organism or community that the file does not name: 4 reactions and 10 genes.

1. pyruvate oxidoreductase
   CoA + pyruvate + 2 an oxidized ferredoxin [iron-sulfur] cluster <-> CO2 + 2 a reduced ferredoxin [iron-sulfur] cluster + H+ + acetyl-CoA  (cytosol)
   Genes: EcHS_A1102

2. acetyl-CoA acetyltransferase
   2 acetyl-CoA <-> CoA + acetoacetyl-CoA  (cytosol)
   Genes: (EcHS_A4068) or (EcHS_A1484) or (EcHS_A2493) or (EcHS_A2991) or (EcHS_A2365)

3. fatty oxidation complex, alpha subunit FadJ
   (S)-3-hydroxybutanoyl-CoA + NAD+ <-> acetoacetyl-CoA + NADH + H+  (cytosol)
   Genes: (EcHS_A2492) or (EcHS_A4069) or (EcHS_A1482)

4. (S)-3-hydroxybutanoyl-CoA dehydrogenase
   (S)-3-hydroxybutanoyl-CoA <-> H2O + crotonyl-CoA  (cytosol)
   Genes: (EcHS_A4452) or (EcHS_A2492)

Subsystem: pyruvate fermentation to butanol I